Propanoate metabolism in Campylobacter jejuni subsp jejuni LMG 23218
Subsystem of AGORA2 Campylobacter jejuni subsp jejuni LMG 23218, a genome-scale metabolic model of Campylobacter jejuni subsp jejuni LMG 23218, version 2.01. It holds 9 reactions and 14 genes.

- 2-Hydroxybutyrate + NAD+ <=> 2-Oxobutanoate + H+ + NADH in the cytosol. 2-Hydroxybutyrate:NAD+ Oxidoreductase (EC 1.1.1.27), encoded by CJE102_RS07620 or WP_002871692.1. Rhea 36374; KEGG R01000; MetaNetX MNXR94796.
- ATP + H+ + Isobutyrate, 2-Methylpropanoate <=> 2-Methylpropanoyl phosphate + ADP in the cytosol. ATP:branched-chain-fatty-acid 1-phosphotransferase, encoded by WP_002852266.1.
- 2-methylcitrate(3-) => (Z)-but-2-ene-1,2,3-tricarboxylate + H2O in the cytosol. 2-methylcitrate dehydratase (EC 4.2.1.79), encoded by WP_002829456.1. MetaNetX MNXR33677.
- CoA + 3-oxopropanoate + NADP+ <=> H+ + Malonyl-CoA + NADPH in the cytosol. 3-Oxopropanoate:NADP+ oxidoreductase (decarboxylating, CoA-acetylating), encoded by WP_002868665.1 or CJE102_RS06835. MetaNetX MNXR8994.
- Malonyl-CoA + Pyruvate <=> Acetyl-CoA + Oxaloacetate in the cytosol. Malonyl CoA pyruvate carboxytransferase, encoded by CJE102_RS06475 or WP_002852714.1. MetaNetX MNXR14578.
- (S)-methylmalonyl-CoA(5-) + Pyruvate <=> Oxaloacetate + Propanoyl-CoA in the cytosol. S 2 Methyl 3 oxopropanoyl CoA pyruvate carboxyltransferase, encoded by CJE102_RS06475 or WP_002852714.1. MetaNetX MNXR84576.
- phosphate + Propanoyl-CoA => CoA + Propanoyl phosphate in the cytosol. Phosphate acetyltransferase (EC 2.3.1.8), encoded by WP_002858635.1 or CJE102_RS01655. MetaNetX MNXR4501.
- ADP + Propanoyl phosphate <=> ATP + Propionate in the cytosol. Propionate kinase (EC 2.7.2.1), encoded by CJE102_RS01650 or WP_002852136.1. MetaNetX MNXR4375.
- ATP + CoA + Propionate => ADP + phosphate + Propanoyl-CoA in the cytosol. Acetate Coenzyme A Ligase (ADP-Forming) (EC 6.2.1.13), encoded by (CJE102_RS00870 or WP_002851288.1) and unknown gene. MetaNetX MNXR95221.

Genes: CJE102_RS07620, WP_002871692.1, CJE102_RS00870, WP_002851288.1, WP_002852266.1, CJE102_RS06475, WP_002852714.1, WP_002829456.1, WP_002868665.1, CJE102_RS06835, CJE102_RS01650, WP_002852136.1, WP_002858635.1, CJE102_RS01655